phytol degradation in an organism or community that the file does not name
Subsystem of bin_155 (David-Lee86/min-com-choc), a genome-scale metabolic model of an organism or community that the file does not name. It holds 4 reactions and 19 genes.

- phytol + NAD+ => phytenal + NADH + H+ in the cytosol. phytol dehydrogenase, encoded by (bin_155_contig1_2663_2887_-) or (bin_155_contig1_2874_3071_-).
- phytenal + NAD+ + H2O => phytenate + NADH + 2 H+ in the cytosol. RXN66-479, encoded by (bin_155_contig85_4064_4207_-) or (bin_155_contig93_5296_5745_+) or (bin_155_contig85_2843_2998_-) or (bin_155_contig93_4616_4888_+) or (bin_155_contig801_1692_1901_+) or (bin_155_contig801_1967_2473_+) or (bin_155_contig85_3255_3398_-) or (bin_155_contig801_2520_3032_+) or (bin_155_contig85_3595_3855_-).
- phytenate + ATP + CoA => phytenoyl-CoA + AMP + diphosphate in the cytosol. phytenoyl-CoA synthetase, encoded by (bin_155_contig604_398_754_+) or (bin_155_contig943_4151_4741_-) or (bin_155_contig604_672_995_+) or (bin_155_contig943_5085_5606_-) or (bin_155_contig604_1264_1437_+) or (bin_155_contig604_3_218_+).
- phytenoyl-CoA + NADPH + H+ => phytanoyl-CoA + NADP+ in the cytosol. RXN66-482, encoded by (bin_155_contig396_675_1346_-) or (bin_155_contig396_390_548_-).

Genes: bin_155_contig1_2663_2887_-, bin_155_contig1_2874_3071_-, bin_155_contig396_675_1346_-, bin_155_contig396_390_548_-, bin_155_contig604_398_754_+, bin_155_contig943_4151_4741_-, bin_155_contig604_672_995_+, bin_155_contig943_5085_5606_-, bin_155_contig604_1264_1437_+, bin_155_contig604_3_218_+, bin_155_contig85_4064_4207_-, bin_155_contig93_5296_5745_+, bin_155_contig85_2843_2998_-, bin_155_contig93_4616_4888_+, bin_155_contig801_1692_1901_+, bin_155_contig801_1967_2473_+, bin_155_contig85_3255_3398_-, bin_155_contig801_2520_3032_+, bin_155_contig85_3595_3855_-